Path2Models BMID000000141590: Cysteine and methionine metabolism
Organism: Bacillus anthracis str. 'Ames Ancestor'
47 reactions and 44 genes.
The model assigns no subsystems; reactions are grouped by the KEGG pathway of their KEGG reaction, so a group may be only a fragment of its pathway. Arrows are two-way because the pipeline did not curate directions.

reaction | equation | compartment | EC | gene rule | PMID
ATP:L-aspartate 4-phosphotransferase | ATP + L-aspartate(1-) ⇌ 4-phosphonato-L-aspartic acid(2-) + ADP | intracellular | 2.7.2.4 | GBAA_RS09085 [GBAA_1811] or dapG [GBAA_3936] | -
L-Aspartate-4-semialdehyde:NADP+ oxidoreductase (phosphorylating) | H(+) + 4-phosphonato-L-aspartic acid(2-) + NADPH ⇌ L-aspartate 4-semialdehyde + NADP(+) + phosphate | intracellular | 1.2.1.11 | GBAA_RS12080 [GBAA_2436] or asd [GBAA_3937] | -
L-Homoserine:NAD+ oxidoreductase | H(+) + NADH(2-) + L-aspartate 4-semialdehyde ⇌ L-homoserine zwitterion + NAD(+) | intracellular | 1.1.1.3 | GBAA_RS09825 [GBAA_1968] or GBAA_RS12895 [GBAA_2608] or GBAA_RS27535 [GBAA_5654] | -
L-homoserine:NADP+ oxidoreductase | H(+) + L-aspartate 4-semialdehyde + NADPH ⇌ L-homoserine zwitterion + NADP(+) | intracellular | 1.1.1.3 | GBAA_RS09825 [GBAA_1968] or GBAA_RS12895 [GBAA_2608] or GBAA_RS27535 [GBAA_5654] | -
Acetyl-CoA:L-homoserine O-acetyltransferase | CoA + O-acetyl-L-homoserine zwitterion ⇌ acetyl-CoA(4-) + L-homoserine zwitterion | intracellular | 2.3.1.31 | GBAA_RS24205 [GBAA_4983] | -
acetyl-CoA:L-serine O-acetyltransferase | CoA + O-acetyl-L-serine zwitterion ⇌ acetyl-CoA(4-) + L-serine | intracellular | 2.3.1.30 | cysE [GBAA_0088] | -
L-Serine hydro-lyase | 2-aminoacrylic acid + H2O ⇌ L-serine | intracellular | 4.3.1.17 | sdaAA [GBAA_3307] or sdaAB [GBAA_3308] or sdaAA [GBAA_4360] or sdaAB [GBAA_4361] | -
Succinyl-CoA:L-homoserine O-succinyltransferase | CoA + O-succinyl-L-homoserinate(1-) ⇌ L-homoserine zwitterion + succinyl-CoA(5-) | intracellular | 2.3.1.46 | metA [GBAA_5655] | -
3-Mercaptolactate:NAD+ oxidoreductase | H(+) + NADH(2-) + 3-mercaptopyruvate ⇌ NAD(+) + 3-Mercaptolactate | intracellular | 1.1.1.27 | GBAA_RS09610 [GBAA_1923] or GBAA_RS24885 [GBAA_5125] or GBAA_RS25575 [GBAA_5240] | -
5-Methylthio-5-deoxy-D-ribose-1-phosphate ketol-isomerase | S-methyl-5-thio-alpha-D-ribose 1-phosphate(2-) ⇌ S-methyl-5-thio-D-ribulose 1-phosphate(2-) | intracellular | 5.3.1.23 | mtnA [GBAA_0347] or mtnA [GBAA_4251] | -
S-methyl-5-thio-D-ribulose-1-phosphate hydro-lyase | H2O + 5-(methylsulfanyl)-2,3-dioxopentyl phosphate(2-) ⇌ S-methyl-5-thio-D-ribulose 1-phosphate(2-) | intracellular | 4.2.1.109 | GBAA_RS20675 [GBAA_4257] | -
ATP:S5-methyl-5-thio-D-ribose 1-phosphotransferase | H(+) + S-methyl-5-thio-alpha-D-ribose 1-phosphate(2-) + ADP ⇌ ATP + 5-S-methyl-5-thio-alpha-D-ribofuranose | intracellular | 2.7.1.100 | mtnK [GBAA_0346] or mtnK [GBAA_4252] | -
Methylthioadenosine methylthioribohydrolase | adenine + 5-S-methyl-5-thio-alpha-D-ribofuranose ⇌ 5'-S-methyl-5'-thioadenosine + H2O | intracellular | 3.2.2.16, 3.2.2.9 | mtnN [GBAA_2564] or GBAA_RS14130 [GBAA_2866] or mtnN [GBAA_4602] | -
S-adenosylmethioninamine:putrescine 3-aminopropyltransferase | H(+) + spermidine(3+) + 5'-S-methyl-5'-thioadenosine ⇌ putrescine + S-adenosylmethioninaminium | intracellular | 2.5.1.16 | GBAA_RS26550 [GBAA_5445] or speE [GBAA_5619] | -
S-adenosyl-L-methionine carboxy-lyase [(5-deoxy-5-adenosyl)(3-aminopropyl)methylsulfonium-forming] | H(+) + S-adenosyl-L-methionine ⇌ CO(2) + S-adenosylmethioninaminium | intracellular | 4.1.1.50 | speD [GBAA_4825] or speD [GBAA_5446] | -
S-adenosylmethioninamine:spermidine 3-aminopropyltransferase | H(+) + 5'-S-methyl-5'-thioadenosine + spermine(4+) ⇌ spermidine(3+) + S-adenosylmethioninaminium | intracellular | 2.5.1.16, 2.5.1.22 | GBAA_RS26550 [GBAA_5445] or speE [GBAA_5619] | -
L-cystathionine L-homocysteine-lyase (deaminating; pyruvate-forming) | H2O + L-cystathionine dizwitterion ⇌ homocysteine zwitterion + NH4(+) + pyruvate | intracellular | 4.4.1.8 | metC [GBAA_4481] or GBAA_RS22365 [GBAA_4600] or GBAA_RS25075 [GBAA_5138] | -
5-Methyltetrahydrofolate:L-homocysteine S-methyltransferase | L-methionine zwitterion + (6S)-5,6,7,8-tetrahydrofolate ⇌ homocysteine zwitterion + 5-methyltetrahydrofolate(2-) | intracellular | 2.1.1.13, 2.1.1.14 | metH [GBAA_4478] or GBAA_RS21770 [GBAA_4479] or metE [GBAA_4218] | -
5-Methyltetrahydropteroyltri-L-glutamate:L-homocysteine S-methyltransferase | homocysteine zwitterion + 5-methyltetrahydropteroyltri-L-glutamate(4-) ⇌ tetrahydropteroyltri-L-glutamate(4-) + L-methionine zwitterion | intracellular | 2.1.1.14 | metE [GBAA_4218] or metH [GBAA_4478] or GBAA_RS21770 [GBAA_4479] | -
R07396 | 4-methylthio-2-oxobutanoate + L-glutamate ⇌ 2-oxoglutarate + L-methionine zwitterion | intracellular | 2.6.1.2, 2.6.1.42, 2.6.1.5, 2.6.1.57, 2.6.1.6, 2.6.1.73 | GBAA_RS20660 [GBAA_4254] | -
L-cysteate:2-oxoglutarate aminotransferase | 2-oxoglutarate + L-cysteate(1-) ⇌ 3-sulfonatopyruvate(2-) + L-glutamate | intracellular | 2.6.1.1 | aspB [GBAA_1568] | -
3-sulfino-L-alanine:2-oxoglutarate aminotransferase | 2-oxoglutarate + 3-sulfino-L-alanine ⇌ 3-sulfinyl-pyruvate + L-glutamate | intracellular | 2.6.1.-, 2.6.1.1 | aspB [GBAA_1568] | -
L-Cysteine:2-oxoglutarate aminotransferase | 2-oxoglutarate + L-cysteine zwitterion ⇌ 3-mercaptopyruvate + L-glutamate | intracellular | 2.6.1.1, 2.6.1.3 | aspB [GBAA_1568] | -
3-Mercaptopyruvate:cyanide sulfurtransferase | pyruvate + trioxidosulfanidosulfate(1-) ⇌ 3-mercaptopyruvate + HSO(3)(-) | intracellular | 2.8.1.2 | GBAA_RS08095 [GBAA_1599] | -
L-cysteine:2-oxoglutarate aminotransferase | 2-oxoglutarate + L-cysteine zwitterion ⇌ 3-mercaptopyruvate + glutamate(1-) | intracellular | 2.6.1.1 | aspB [GBAA_1568] | -
O-acetyl-L-homoserine acetate-lyase (L-homocysteine forming) | H(+) + thioredoxin + trioxidosulfanidosulfate(1-) + O-acetyl-L-homoserine zwitterion ⇌ homocysteine zwitterion + thioredoxin disulfide + acetate + HSO(3)(-) | intracellular | 2.5.1.49 | metI [GBAA_4480] or GBAA_RS27545 [GBAA_5656] | -
O3-acetyl-L-serine:hydrogen-sulfide 2-amino-2-carboxyethyltransferase | acetate + L-cysteine zwitterion ⇌ O-acetyl-L-serine zwitterion + hydrogen sulfide | intracellular | 2.5.1.47, 2.5.1.49, 2.5.1.65, 4.2.99.8 | cysK [GBAA_0067] or cysK [GBAA_1831] or GBAA_RS22370 [GBAA_4601] | -
O4-succinyl-L-homoserine:hydrogen sulfide S-(3-amino-3-carboxypropyl)transferase | O-succinyl-L-homoserinate(1-) + hydrogen sulfide ⇌ homocysteine zwitterion + succinate(2-) | intracellular | 2.5.1.-, 2.5.1.48, 4.2.99.9 | metI [GBAA_4480] | -
S-(5-deoxy-D-ribos-5-yl)-L-homocysteine homocysteine-lyase [(4S)-4,5-dihydroxypentan-2,3-dione-forming] | homocysteine zwitterion + (S)-4,5-dihydroxypentane-2,3-dione ⇌ S-(5-deoxy-D-ribos-5-yl)-L-homocysteine zwitterion | intracellular | 4.4.1.21 | luxS [GBAA_5047] | -
S-Adenosyl-L-homocysteine homocysteinylribohydrolase | adenine + S-(5-deoxy-D-ribos-5-yl)-L-homocysteine zwitterion ⇌ S-adenosyl-L-homocysteine + H2O | intracellular | 3.2.2.9 | mtnN [GBAA_2564] or GBAA_RS14130 [GBAA_2866] or mtnN [GBAA_4602] | -
S-Adenosyl-L-methionine:DNA (cytosine-5-)-methyltransferase | H(+) + a DNA 5-methylcytosine + S-adenosyl-L-homocysteine ⇌ DNA-Cytosines + S-adenosyl-L-methionine | intracellular | 2.1.1.37 | GBAA_RS18520 [GBAA_3814] | -
ATP:L-methionine S-adenosyltransferase | H2O + ATP + L-methionine zwitterion ⇌ diphosphate(3-) + S-adenosyl-L-methionine + phosphate | intracellular | 2.5.1.6 | metK [GBAA_5017] | -
S-Adenosyl-L-methionine:L-homocysteine S-methyltransferase | H(+) + S-adenosyl-L-homocysteine + L-methionine zwitterion ⇌ homocysteine zwitterion + S-adenosyl-L-methionine | intracellular | 2.1.1.-, 2.1.1.10 | metE [GBAA_4218] or metH [GBAA_4478] or GBAA_RS21770 [GBAA_4479] | -
O-acetyl-L-homoserine:hydrogen sulfide S-(3-amino-3-carboxypropyl)transferase | O-acetyl-L-homoserine zwitterion + hydrogen sulfide ⇌ homocysteine zwitterion + acetate | intracellular | 2.5.1.49, 4.2.99.10, 4.2.99.8 | GBAA_RS27545 [GBAA_5656] or metI [GBAA_4480] | -
O-Acetyl-L-homoserine succinate-lyase (adding cysteine) | H(+) + acetate + L-cystathionine dizwitterion ⇌ L-cysteine zwitterion + O-acetyl-L-homoserine zwitterion | intracellular | 2.5.1.48, 2.5.1.49, 4.2.99.9 | metI [GBAA_4480] | -
L-Cysteine hydrogen-sulfide-lyase (deaminating; pyruvate-forming) | H2O + L-cysteine zwitterion ⇌ H(+) + NH4(+) + pyruvate + hydrogen sulfide | intracellular | 4.1.99.1, 4.4.1.1, 4.4.1.8 | metC [GBAA_4481] or GBAA_RS22365 [GBAA_4600] or GBAA_RS25075 [GBAA_5138] | -
D-cysteine sulfide-lyase (deaminating; pyruvate-forming) | H2O + D-cysteine zwitterion ⇌ H(+) + NH4(+) + pyruvate + hydrogen sulfide | intracellular | 4.4.1.15 | cuyA [GBAA_3236] | -
L-methionine methanethiol-lyase (deaminating;2-oxobutanoate-forming) | H2O + L-methionine zwitterion ⇌ NH4(+) + 2-oxobutanoate + methanethiol | intracellular | 4.4.1.11 | megL [GBAA_4906] | -
O-Succinyl-L-homoserine succinate-lyase (deaminating; 2-oxobutanoate-forming) | H(+) + H2O + O-succinyl-L-homoserinate(1-) ⇌ 2 H(+) + NH4(+) + 2-oxobutanoate + succinate(2-) | intracellular | 2.5.1.48, 4.2.99.9 | metI [GBAA_4480] | -
L-Cystine L-Cysteine-lyase (deaminating) | H2O + L-cystine zwitterion ⇌ NH4(+) + pyruvate + 3-disulfanyl-L-alanine zwitterion | intracellular | 4.4.1.1, 4.4.1.8 | metC [GBAA_4481] or GBAA_RS22365 [GBAA_4600] or GBAA_RS25075 [GBAA_5138] | -
L-Methionine:oxygen oxidoreductase (deaminating) | H2O + dioxygen + L-methionine zwitterion ⇌ NH4(+) + hydrogen peroxide + 4-methylthio-2-oxobutanoate | intracellular | 1.4.3.2 | GBAA_RS20660 [GBAA_4254] | -
1,2-dihydroxy-5-(methylthio)pent-1-en-3-one:oxygen oxidoreductase (formate-forming) | H(+) + 4-methylthio-2-oxobutanoate + formate ⇌ dioxygen + 1,2-dihydroxy-3-keto-5-methylthiopentene | intracellular | 1.13.11.54 | GBAA_RS20680 [GBAA_4258] | -
2-hydroxy-5-(methylthio)-3-oxopent-1-enyl phosphate phosphohydrolase | H2O + 5-(methylsulfanyl)-2,3-dioxopentyl phosphate(2-) ⇌ H(+) + 1,2-dihydroxy-3-keto-5-methylthiopentene + phosphate | intracellular | 3.1.3.77, 3.1.3.87 | mtnX [GBAA_4256] | -
1,2-dihydroxy-5-(methylthio)pent-1-en-3-one:oxygen oxidoreductase (formate- and CO-forming) | H(+) + dioxygen + 1,2-dihydroxy-3-keto-5-methylthiopentene ⇌ H(+) + 3-(methylthio)propionate + carbon monoxide(1+) + formate | intracellular | 1.13.11.53 | GBAA_RS20680 [GBAA_4258] | -
O-Succinyl-L-homoserine succinate-lyase (adding cysteine) | H(+) + succinate(2-) + L-cystathionine dizwitterion ⇌ L-cysteine zwitterion + O-succinyl-L-homoserinate(1-) | intracellular | 2.5.1.48, 4.2.99.9 | metI [GBAA_4480] | -
Trimethylaminoacetate:L-homosysteine S-methyltransferase | homocysteine zwitterion + betaine ⇌ N,N-dimethylglycine zwitterion + L-methionine zwitterion | intracellular | 2.1.1.5 | metE [GBAA_4218] or metH [GBAA_4478] or GBAA_RS21770 [GBAA_4479] | -
2,3-diketo-5-methylthiopentyl-1-phosphate keto---enol-isomerase | 5-(methylsulfanyl)-2,3-dioxopentyl phosphate(2-) ⇌ 5-(methylsulfanyl)-2,3-dioxopentyl phosphate(2-) | intracellular | 3.1.3.77, 5.3.2.-, 5.3.2.5 | mtnW [GBAA_4255] | -